A KEGG organism pathway
Organism: Rhizobium sp. AB2/73 (Prokaryotes > Bacteria > Alphaproteobacteria > Rhizobium)
Derived from the reference map by orthology, which does not show that the pathway is active here.

## Reactions
- Daidzin => Daidzein. Daidzin + H2O <=> Daidzein + beta-D-Glucose (R13051, EC 3.2.1.21). Catalysed by beta-glucosidase: I8E17_23545, I8E17_29820; beta-glucosidase: I8E17_13440.
- Genistin => Genistein. Genistin + H2O <=> Genistein + beta-D-Glucose (R13052, EC 3.2.1.21). Catalysed by beta-glucosidase: I8E17_23545, I8E17_29820; beta-glucosidase: I8E17_13440.
- Isoquercitrin => Quercetin. Isoquercitrin + H2O <=> Quercetin + beta-D-Glucose (R13065, EC 3.2.1.21). Catalysed by beta-glucosidase: I8E17_23545, I8E17_29820; beta-glucosidase: I8E17_13440.
- Naringenin 7-O-beta-D-glucoside => Naringenin. Naringenin 7-O-beta-D-glucoside + H2O <=> Naringenin + beta-D-Glucose (R13081, EC 3.2.1.21). Catalysed by beta-glucosidase: I8E17_23545, I8E17_29820; beta-glucosidase: I8E17_13440.

The pathway described above: Degradation of flavonoids - Rhizobium sp. AB2/73
KEGG pathway rhib00946
Class: Metabolism > Biosynthesis of other secondary metabolites
